AGORA2 Escherichia coli KTE224: Arginine and proline metabolism
Organism: Escherichia coli KTE224
44 reactions and 70 genes.

reaction | equation | compartment | EC | gene rule | PMID
1-Pyrroline-4-hydroxy-2-carboxylate aminohydrolase (decyclizing) | 1-Pyrroline-4-hydroxy-2-carboxylate + H2O + H+ ⇌ 2,5-Dioxopentanoate + Ammonium | cytosol | 3.5.4.22 | A17M_RS18025 | -
5-deoxyadenosine nuclosidase | 5-Deoxyadenosine + H2O → 5-deoxyribose + Adenine | cytosol | - | - | -
Trans-aconitate methyltransferase | trans-Aconitate + S-Adenosyl-L-methionine → E-3-carboxy-2-pentenedioate 6-methyl ester + S-Adenosyl-L-homocysteine | cytosol | 2.1.1.144 | A17M_RS12350 or WP_001286543.1 | -
S-Adenosyl-L-methionine:[myelin-basic-protein]-arginine N-omega methyltransferase | S-Adenosyl-L-methionine + [Myeline basic protein] L-arginine ⇌ S-Adenosyl-L-homocysteine + H+ + [Myeline basic protein] N(omega)-methyl-L-arginine | cytosol | - | WP_000096035.1 | -
acetylornithine transaminase | N(2)-acetyl-L-ornithine + 2-Oxoglutarate ⇌ 2-acetamido-5-oxopentanoate + L-glutamate | cytosol | 2.6.1.11 | 1181770.3.4383_7.peg | -
glutamate 5-kinase | ATP + L-glutamate → ADP + L-Glutamate 5-phosphate | cytosol | 2.7.2.11 | 1181770.3.358.peg | -
Glutamate-5-semialdehyde dehydrogenase, reversible | L-Glutamate 5-phosphate + H+ + NADPH ⇌ L-Glutamate 5-semialdehyde + NADP+ + phosphate | cytosol | 1.2.1.41 | 1181770.3.359.peg | -
ornithine transacetylase | N(2)-acetyl-L-ornithine + L-glutamate ⇌ N-acetyl-L-glutamate(2-) + Ornithine | cytosol | 2.3.1.35 | 1181770.3.4382_17.peg | -
acetylglutamate kinase | N-acetyl-L-glutamate(2-) + ATP → N-acetyl-L-gamma-glutamyl phosphate(3-) + ADP | cytosol | 2.7.2.8 | (WP_001350264.1 or A17M_RS22360) or (WP_001350264.1 or A17M_RS22360) | -
L-Arginine:glycine amidinotransferase | 4-Aminobutanoate + L-arginine ⇌ 4-Guanidinobutanoate + Ornithine | cytosol | - | A17M_RS23860 or A17M_RS07685 or A17M_RS22420 or A17M_RS16050 | -
4-Guanidinobutanoate amidinohydrolase | 4-Guanidinobutanoate + H2O ⇌ 4-Aminobutanoate + Urea | cytosol | - | WP_001350211.1 or A17M_RS18310 | -
Adenosylmethionine Decarboxylase | S-Adenosyl-L-methionine + H+ → S-Adenosylmethioninamine + CO2 | cytosol | 4.1.1.50 | A17M_RS23295 | -
allophanate hydrolase | Allophanate + H2O + 3 H+ → 2 CO2 + 2 Ammonium | cytosol | 3.5.1.54 | A17M_RS16560 and A17M_RS16565 | -
amidase | 4-Guanidinobutanamide + H2O → 4-Guanidinobutanoate + Ammonium | cytosol | 3.5.1.4 | A17M_RS18925 | -
amidase | H2O + 2-Phenylacetamide → Ammonium + phenylacetate | cytosol | 3.5.1.4 | A17M_RS18925 | -
amidase | Acetamide + H2O → Acetate + Ammonium | cytosol | 3.5.1.4 | A17M_RS18925 | -
amidase | Acrylamide + H2O → acrylate + Ammonium | cytosol | 3.5.1.4 | A17M_RS18925 | -
arginine decarboxylase | L-arginine + H+ → agmatinium(2+) + CO2 | cytosol | 4.1.1.19 | A17M_RS21445 or A17M_RS05270 or (WP_001295380.1 or WP_000978629.1) | -
agmatinase | agmatinium(2+) + H2O → Putrescine + Urea | cytosol | 3.5.3.11 | A17M_RS05280 or WP_000105562.1 | -
Spermidine:putrescine 4-aminobutyltransferase | Putrescine + Spermidine ⇌ trimethylenediaminium + Homospermidine | cytosol | - | A17M_RS22480 or WP_000197201.1 | -
Putrescine:putrescine 4-aminobutyltransferase (ammonia-forming) | 2 Putrescine ⇌ Homospermidine + Ammonium | cytosol | - | WP_000197201.1 or A17M_RS22480 | -
Putrescine Transaminase | 2-Oxoglutarate + Putrescine → 4-Aminobutanal + L-glutamate | cytosol | 2.6.1.29 | WP_001297164.1 or A17M_RS03960 | -
Arginine racemase | L-arginine ⇌ D-arginine | cytosol | - | A17M_RS00045 or A17M_RS08145 | -
Arginine succinyltransferase | L-arginine + Succinyl-CoA → CoA + H+ + N2-Succinyl-L-arginine | cytosol | 2.3.1.109 | A17M_RS11400 or WP_000989438.1 | -
Succinylarginine dihydrolase | 2 H2O + 2 H+ + N2-Succinyl-L-arginine → CO2 + 2 Ammonium + N2-Succinyl-L-ornithine | cytosol | 2.6.1.69 | WP_000994961.1 or A17M_RS11410 | -
Succinylornithine transaminase | 2-Oxoglutarate + N2-Succinyl-L-ornithine → L-glutamate + N2-Succinyl-L-glutamate 5-semialdehyde | cytosol | 2.6.1.81 | A17M_RS11395 | -
Succinylglutamic semialdehyde dehydrogenase | H2O + NAD+ + N2-Succinyl-L-glutamate 5-semialdehyde → 2 H+ + NADH + N2-Succinyl-L-glutamate | cytosol | 1.2.1.71 | A17M_RS11405 | -
Succinylglutamate desuccinylase | H2O + N2-Succinyl-L-glutamate → L-glutamate + Succinate | cytosol | 3.5.1.96 | (WP_000368525.1 or A17M_RS11415) or (A17M_RS11415 or WP_000368525.1) | -
Carbamate kinase | ATP + CO2 + Ammonium → ADP + Carbamoyl phosphate + 2 H+ | cytosol | - | A17M_RS20365 or WP_000037984.1 or WP_000661659.1 or WP_000428628.1 or A17M_RS18365 or WP_000855373.1 or A17M_RS00175 or WP_001546796.1 or A17M_RS17510 | -
N-acetylornithine carbamoyltransferase | N(2)-acetyl-L-ornithine + Carbamoyl phosphate → N-Acetyl-L-citrulline + phosphate | cytosol | 2.1.3.9 | WP_000087284.1 or WP_000098601.1 or A17M_RS05290 or A17M_RS07680 or A17M_RS00200 or WP_001088083.1 | -
Creatinine iminohydrolase | creatinine + H2O + H+ ⇌ N-Methylhydantoin + Ammonium | cytosol | - | WP_001176294.1 or A17M_RS13235 | -
L-Erythro-4-Hydroxyglutamate:2-Oxoglutarate Aminotransferase | 2-Oxoglutarate + erythro-4-hydroxy-L-glutamate(1-) → 4-hydroxy-2-oxoglutarate(2-) + L-glutamate | cytosol | 2.6.1.1 | WP_000462681.1 or A17M_RS15310 | -
2-dehydro-3-deoxy-phosphogluconate aldolase | 4-hydroxy-2-oxoglutarate(2-) ⇌ glyoxylate + Pyruvate | cytosol | 4.1.2.14 | (A17M_RS10930 and A17M_RS10930) or A17M_RS10930 | -
gamma-glutamyl-gamma aminobutyric acid dehydrogenase | gamma-glutamyl-gamma-butyraldehyde + H2O + NADP+ ⇌ gamma-glutamyl-gamma aminobutyric acid + 2 H+ + NADPH | cytosol | 1.2.1.- | WP_000799949.1 or A17M_RS02225 or WP_001289178.1 | -
Gamma-glutamyl-gamma aminobutyric acid dehydrogenase, NAD | gamma-glutamyl-gamma-butyraldehyde + H2O + NAD+ ⇌ gamma-glutamyl-gamma aminobutyric acid + 2 H+ + NADH | cytosol | 1.2.1.- | WP_000799949.1 or A17M_RS02225 or WP_001289178.1 | -
methylthioadenosine nucleosidase | 5-Methylthioadenosine + H2O → 5-Methylthio-D-ribose + Adenine | cytosol | 3.2.2.16 | A17M_RS23105 and A17M_RS23105 | -
L-ProlineNADP+ 5-oxidoreductase | NADP+ + L-proline ⇌ 1-Pyrroline-5-carboxylate + 2 H+ + NADPH | cytosol | 1.5.1.2 | WP_001298540.1 or A17M_RS18160 | -
L-ProlineNAD+ 5-Oxidoreductase | NAD+ + L-proline → 1-Pyrroline-5-carboxylate + 2 H+ + NADH | cytosol | 1.5.1.2, 1.5.99.8 | WP_001298540.1 or A17M_RS18160 | -
Proline Dehydrogenase | FAD + L-proline → 1-Pyrroline-5-carboxylate + FADH2 + H+ | cytosol | 1.5.-.-, 1.5.99.8 | A17M_RS14960 | -
Proline dehydrogenase (trans-4-Hydroxy-L-proline) | trans-4-hydroxy-L-proline + FAD ⇌ L-1-Pyrroline-3-hydroxy-5-carboxylate + FADH2 + H+ | cytosol | 1.5.99.8 | A17M_RS14960 | -
Glutathionylspermidine amidase | Glutathionylspermidine + H2O → Reduced glutathione + Spermidine | cytosol | 3.5.1.78 | A17M_RS04435 | -
Glutathionylspermidine synthetase | ATP + Reduced glutathione + Spermidine → ADP + Glutathionylspermidine + H+ + phosphate | cytosol | 6.3.1.8 | A17M_RS04435 | -
Spermidine acetyltransferase | Acetyl-CoA + Spermidine → N(1)-acetylspermidinium(2+) + CoA + H+ | cytosol | 2.3.1.57 | WP_001138584.1 or A17M_RS12185 | -
Spermidine acetyltransferase (N8) | Acetyl-CoA + Spermidine → CoA + H+ + N(8)-acetylspermidinium(2+) | cytosol | 2.3.1.57, 2.6.1.29 | A17M_RS12185 or WP_001138584.1 | -